One subsystem of 997879.7 (emmamglass/PATHGENN), a genome-scale metabolic model of Bacteroides fragilis CL03T12C07: 4 reactions and 6 genes.
The model file names no subsystems; reactions are grouped by the subsystem or pathway that their identifiers have in BiGG, VMH, KEGG or MetaCyc, so a group may be only a fragment of its pathway.
Identifiers like pam:PANA_1376 are KEGG genes, often of other species, which seem to stand in for this genome's matching genes.

1. alkanesulfonate, reduced-FMN:oxygen oxidoreductase, EC 1.14.14.5
   Alkanesulfonate + O2 + FMNH2 <-> FMN + RCHO + H2O + Sulfite  (cytosol)
   Genes: pam:PANA_1376

2. Phosphoadenylyl-Sulfate Reductase (Thioredoxin), EC 1.8.4.8
   3-phosphoadenylylsulfate + trdrd <-> Adenosine 3-5-bisphosphate + H+ + Sulfite + trdox  (cytosol)
   Genes: lam:LA2_07735

3. thiosulfate:6-decylubiquinone oxidoreductase, EC 1.8.5.2
   Decylubiquinone + 2 H2S2O3 <-> Decylubiquinol + Tetrathionate  (cytosol)
   Genes: clg:Calag_1231 or ccai:NAS2_1288

4. 3'-Phospho-5'-Adenylyl Sulfate 3'-Phosphohydrolase, EC 3.1.3.7
   H2O + 3-phosphoadenylylsulfate -> Phosphate + APS  (cytosol)
   Genes: bfr:BF1665 or bfr:BF3900

Subsystem: Sulfur metabolism